One subsystem of AGORA2 Cutibacterium acnes HL103PA1, a genome-scale metabolic model of Cutibacterium acnes HL103PA1, version 2.01: 3 reactions and 3 genes.

- ATP + Dimethylallyl diphosphate + H+ <-> Isopentenyladenosine-5-triphosphate + Diphosphate in the cytosol. 2-Isopentenyl-diphosphate:ATP delta2-isopentenyltransferase, encoded by HMPREF9341_RS07760 or WP_002512993.1.
- O-Acetyl-L-serine + trans-Zeatin <-> Acetate + H+ + Lupinate in the cytosol. O-Acetyl-L-serine acetate-lyase (adding N6-substituted adenine), encoded by WP_032508532.1.
- ADP + Dimethylallyl diphosphate + H+ <-> Isopnetenyladenosine-5-diphosphate + Diphosphate in the cytosol. 2-Isopentenyl-diphosphate:ADP delta2-isopentenyltransferase, encoded by WP_002512993.1 or HMPREF9341_RS07760.

Subsystem: Zeatin biosynthesis